One subsystem of Path2Models BMID000000141729, a genome-scale metabolic model of Lactobacillus sanfranciscensis (strain TMW 1.1304): 16 reactions and 20 genes.
The model assigns no subsystems; reactions are grouped by the KEGG pathway of their KEGG reaction, so a group may be only a fragment of its pathway. Arrows are two-way because the pipeline did not curate directions.

1. 2-deoxy-D-ribose 1-phosphate 1,5-phosphomutase, EC 5.4.2.7
   2-deoxy-alpha-D-ribose 1-phosphate(2-) <=> 2-deoxy-D-ribofuranose 5-phosphate(2-)  (intracellular)
   Genes: LSA_03680

2. ATP:D-ribose-5-phosphate diphosphotransferase, EC 2.7.6.1
   H(+) + AMP + 5-phosphoribosyl diphosphate <=> ATP + D-ribose 5-phosphate  (intracellular)
   Genes: LSA_04050 or MetaCyc_GIWZ_424_MONOMER or MetaCyc_GIWZ_1039_MONOMER

3. D-Ribose 1,5-phosphomutase, EC 5.4.2.2, 5.4.2.7
   alpha-D-ribose 1-phosphate(2-) <=> D-ribose 5-phosphate  (intracellular)
   Genes: LSA_03680 or LSA_12330

4. D-ribose-5-phosphate aldose-ketose-isomerase, EC 5.3.1.20, 5.3.1.6
   D-ribulose 5-phosphate(2-) <=> D-ribose 5-phosphate  (intracellular)
   Genes: LSA_04470 or MetaCyc_GIWZ_476_MONOMER

5. 6-Phospho-D-glucono-1,5-lactone lactonohydrolase, EC 3.1.1.31
   H2O + 6-O-phosphono-D-glucono-1,5-lactone <=> H(+) + 6-phosphonatooxy-D-gluconate  (intracellular)
   Genes: LSA_05510 or MetaCyc_GIWZ_581_MONOMER

6. 6-phospho-D-gluconate:NADP+ 2-oxidoreductase (decarboxylating), EC 1.1.1.-, 1.1.1.44
   CO(2) + D-ribulose 5-phosphate(2-) + NADPH <=> 6-phosphonatooxy-D-gluconate + NADP(+)  (intracellular)
   Genes: LSA_00660 or MetaCyc_GIWZ_70_MONOMER

7. ATP:D-Gluconate 6-phosphotransferase, EC 2.7.1.12
   H(+) + 6-phosphonatooxy-D-gluconate + ADP <=> ATP + D-gluconate  (intracellular)
   Genes: LSA_10640 or MetaCyc_GIWZ_1135_MONOMER

8. D-Glucono-1,5-lactone lactonohydrolase, EC 3.1.1.17
   H2O + D-glucono-1,5-lactone <=> H(+) + D-gluconate  (intracellular)

9. D-glucose-6-phosphate:NADP+ 1-oxidoreductase, EC 1.1.1.49
   H(+) + 6-O-phosphono-D-glucono-1,5-lactone + NADPH <=> NADP(+) + beta-D-glucose 6-phosphate(2-)  (intracellular)
   Genes: LSA_00670 or MetaCyc_GIWZ_71_MONOMER

10. alpha-D-Glucose 6-phosphate ketol-isomerase, EC 5.1.3.15, 5.3.1.9
   alpha-D-glucose 6-phosphate(2-) <=> beta-D-glucose 6-phosphate(2-)  (intracellular)
   Genes: LSA_05790

11. D-Fructose-1,6-bisphosphate 1-phosphohydrolase, EC 3.1.3.11
   H2O + D-fructofuranose 1,6-bisphosphate(4-) <=> beta-D-fructofuranose 6-phosphate(2-) + phosphate  (intracellular)

12. alpha-D-Glucose 6-phosphate ketol-isomerase, EC 5.3.1.9
   beta-D-fructofuranose 6-phosphate(2-) <=> alpha-D-glucose 6-phosphate(2-)  (intracellular)
   Genes: LSA_05790 or MetaCyc_GIWZ_609_MONOMER

13. ATP:D-fructose-6-phosphate 1-phosphotransferase, EC 2.7.1.11
   H(+) + D-fructofuranose 1,6-bisphosphate(4-) + ADP <=> ATP + beta-D-fructofuranose 6-phosphate(2-)  (intracellular)

14. D-fructose-1,6-bisphosphate D-glyceraldehyde-3-phosphate-lyase (glycerone-phosphate-forming), EC 4.1.2.13
   D-fructofuranose 1,6-bisphosphate(4-) <=> D-glyceraldehyde 3-phosphate + glycerone phosphate  (intracellular)

15. D-Xylulose 5-phosphate D-glyceraldehyde-3-phosphate-lyase (adding phosphate; acetyl-phosphate-forming), EC 4.1.2.22, 4.1.2.9
   H2O + acetyl phosphate(2-) + D-glyceraldehyde 3-phosphate <=> D-xylulose 5-phosphate(2-) + phosphate  (intracellular)
   Genes: MetaCyc_GIWZ_239_MONOMER

16. D-Ribulose-5-phosphate 3-epimerase, EC 5.1.3.1
   D-xylulose 5-phosphate(2-) <=> D-ribulose 5-phosphate(2-)  (intracellular)
   Genes: LSA_06700 or MetaCyc_GIWZ_702_MONOMER

Genes: LSA_05790, MetaCyc_GIWZ_609_MONOMER, LSA_03680, LSA_04050, MetaCyc_GIWZ_424_MONOMER, MetaCyc_GIWZ_1039_MONOMER, LSA_12330, LSA_04470, MetaCyc_GIWZ_476_MONOMER, LSA_06700, MetaCyc_GIWZ_702_MONOMER, LSA_00660, MetaCyc_GIWZ_70_MONOMER, LSA_05510, MetaCyc_GIWZ_581_MONOMER, LSA_00670, MetaCyc_GIWZ_71_MONOMER, LSA_10640, MetaCyc_GIWZ_1135_MONOMER, MetaCyc_GIWZ_239_MONOMER

Subsystem: Pentose phosphate pathway